454154.0 (lanl/friendlyNets): genome-scale metabolic model of Paraprevotella clara
File 454154.0.xml in the GitHub repository lanl/friendlyNets.

The model has 897 reactions, 901 metabolites and 505 genes. Metabolites by compartment: cytosol 837, extracellular space 64.
The model file names no subsystems; reactions are grouped by the subsystem or pathway that their identifiers have in BiGG, VMH, KEGG or MetaCyc, so a group may be only a fragment of its pathway.

Subsystems (reactions, genes):
- Reactions with no subsystem: 193, 155
- Transport: 74, 51
- Exchange and demand reactions: 67, 0
- Pyrimidine metabolism: 57, 32
- Purine metabolism: 56, 33
- Fatty acid biosynthesis: 35, 11
- Porphyrin and chlorophyll metabolism: 20, 10
- Lipopolysaccharide biosynthesis: 19, 11
- Phenylalanine, tyrosine and tryptophan biosynthesis: 18, 13
- Cysteine and methionine metabolism: 16, 13
- Glycine, serine and threonine metabolism: 16, 12
- Pentose and glucuronate interconversions: 14, 13
- Alanine, aspartate and glutamate metabolism: 14, 20
- Nicotinate and nicotinamide metabolism: 14, 13
- Terpenoid backbone biosynthesis: 13, 7
- Pantothenate and CoA biosynthesis: 12, 6
- Ubiquinone and other terpenoid-quinone biosynthesis: 12, 7
- Folate biosynthesis: 11, 10
- Glycolysis / Gluconeogenesis: 11, 14
- Histidine metabolism: 10, 7
- Riboflavin metabolism: 10, 5
- Fructose and mannose metabolism: 9, 7
- Thiamine metabolism: 9, 8
- Valine, leucine and isoleucine biosynthesis: 9, 8
- Pentose phosphate pathway: 9, 8
- Galactose metabolism: 9, 9
- biotin biosynthesis I: 9, 5
- Arginine and proline metabolism: 8, 8
- Lysine biosynthesis: 8, 5
- Vitamin B6 metabolism: 7, 6
- Propanoate metabolism: 7, 7
- Biotin metabolism: 7, 5
- Peptidoglycan biosynthesis: 6, 4
- Valine, leucine and isoleucine degradation: 6, 5
- One carbon pool by folate: 6, 3
- Starch and sucrose metabolism: 5, 9
- Streptomycin biosynthesis: 5, 6
- Amino sugar and nucleotide sugar metabolism: 5, 3
- superpathway of chorismate metabolism: 4, 3
- Glycerophospholipid metabolism: 4, 2
- Carbon fixation in photosynthetic organisms: 4, 2
- Phenylalanine metabolism: 3, 5
- ubiquinol-8 biosynthesis (eukaryotic): 3, 0
- glycine biosynthesis II: 3, 0
- Inositol phosphate metabolism: 2, 1
- Methane metabolism: 2, 2
- Phosphonate and phosphinate metabolism: 2, 2
- Pyruvate metabolism: 2, 3
- Lysine degradation: 2, 1
- Butanoate metabolism: 2, 2
- D-Glutamine and D-glutamate metabolism: 2, 2
- Glutathione metabolism: 2, 2
- Citrate cycle (TCA cycle): 2, 6
- aerobic respiration I (cytochrome c): 2, 3
- Glyoxylate and dicarboxylate metabolism: 2, 3
- beta-Alanine metabolism: 2, 2
- long-chain fatty acid activation: 2, 1
- Glycerolipid metabolism: 2, 1
- Lipid A-core biosynthesis (E. coli K-12): 2, 0
- L-methionine biosynthesis I: 2, 0
- S-adenosyl-L-methionine cycle I: 1, 1
- superpathway of (Kdo)2-lipid A biosynthesis: 1, 1
- 2-deoxy-D-glucose 6-phosphate degradation: 1, 1
- poly(ribitol phosphate) wall teichoic acid biosynthesis I (B. subtilis): 1, 3
- L-lysine biosynthesis I: 1, 1
- Taurine and hypotaurine metabolism: 1, 1
- ATP biosynthesis: 1, 4
- Sulfur metabolism: 1, 1
- phenylmercury acetate degradation: 1, 1
- Carotenoid biosynthesis: 1, 1
- Benzoate degradation: 1, 1
- D-Alanine metabolism: 1, 1
- trehalose biosynthesis I: 1, 1
- Aminobenzoate degradation: 1, 2
- 9-decynoate biosynthesis: 1, 2
- pentose phosphate pathway (oxidative branch) I: 1, 1
- thiamine diphosphate biosynthesis I (E. coli): 1, 1
- biotin biosynthesis II: 1, 1
- thiazole biosynthesis I (facultative anaerobic bacteria): 1, 1
- methylerythritol phosphate pathway I: 1, 1
- superpathway of fucose and rhamnose degradation: 1, 1
- Nitrogen metabolism: 1, 0
- Tryptophan metabolism: 1, 0
- L-lysine degradation VII: 1, 0
- rubber biosynthesis: 1, 0
- pyridoxal 5'-phosphate biosynthesis II: 1, 0
- mixed acid fermentation: 1, 0
- L-cysteine degradation II: 1, 0

Biomass reaction biomass: 0.00280616 Heme + 0.0250106 Peptidoglycan polymer (n subunits) + 0.00280616 Siroheme + 0.0311453 Phosphatidylglycerol dioctadecanoyl + 0.00280616 Mn2+ + 0.00280616 GSH + 0.00280616 Co2+ + 0.0250106 core oligosaccharide lipid A + 0.00280616 Putrescine + 0.0311453 Stearoylcardiolipin (B. subtilis) + 0.00280616 Cl- + 0.00280616 Calomide + 0.00280616 Tetrahydrofolate + 0.00280616 Ubiquinone-8 + 0.00280616 Fe2+ + 0.00280616 Menaquinone 8 + 0.00280616 Riboflavin + 0.00280616 NAD + 40.1102 ATP + 0.219088 L-Glutamate + 0.0908319 UTP + 0.00280616 FMN + 0.00280616 Spermidine + 0.00280616 CoA + 0.0311453 phosphatidylethanolamine dioctadecanoyl + 0.00280616 Sulfate + 0.427934 L-Alanine + DNA replication + 0.00280616 Zn2+ + 0.211073 L-Threonine + 0.00280616 10-Formyltetrahydrofolate + 0.00280616 Pyridoxal phosphate + 0.00280616 BIOT + 0.00280616 ACP + 0.246697 L-Arginine + 0.00280616 S-Adenosyl-L-methionine + 0.0157642 TTP + Protein biosynthesis + 0.135407 GTP + 0.375389 L-Leucine + 0.00280616 Cu2+ + 0.200831 L-Aspartate + 0.184355 L-Proline + 0.0841036 CTP + 0.00280616 2-Demethylmenaquinone 8 + 0.241799 L-Isoleucine + 0.219088 L-Glutamine + 0.00280616 NADP + 0.00280616 5-Methyltetrahydrofolate + 0.00280616 Ca2+ + 0.50987 Glycine + 0.154519 L-Phenylalanine + RNA transcription + 0.0162769 dCTP + 0.200831 L-Asparagine + 0.127801 L-Methionine + 0.00280616 UDP-N-acetylglucosamine + 0.0157642 dATP + 0.352233 L-Valine + 0.0250106 Bactoprenyl diphosphate + 0.120677 L-Tyrosine + 0.0472019 L-Tryptophan + 0.0162769 dGTP + 0.00280616 fe3 + 0.0761465 L-Cysteine + 0.00280616 TPP + 0.0792636 L-Histidine + 35.5403 H2O + 0.00280616 FAD + 0.179456 L-Serine + 0.00280616 K+ + 0.285438 L-Lysine + 0.00280616 Mg => 0.00280616 apo-ACP + Biomass + 0.0250106 Peptidoglycan polymer (n-1 subunits) + 40 ADP + 40 H+ + 0.4846 PPi + 39.9972 Phosphate + 0.00280616 Dimethylbenzimidazole + 0.00280616 Cobinamide